Haemophilus influenzae Rd KW20 (ModelSEED/ProjectNotebooks): Reactions with no subsystem (part 1 of 2)
Organism: Haemophilus influenzae Rd KW20
342 reactions and 178 genes.

1. Cystathionine L-homocysteine-lyase (deaminating) (rxn00950), EC 4.4.1.8
   H2O + Cystathionine → NH3 + Homocysteine + Pyruvate  (cytosol)
   Genes: peg_116

2. 2-Acetolactate pyruvate-lyase (carboxylating) (rxn02185), EC 2.2.1.6
   ALCTT + TPP ⇌ 2-Hydroxyethyl-ThPP + Pyruvate  (cytosol)
   Genes: peg_1505 and peg_1504

3. L-Lactate dehydrogenase (ubiquinone) (rxn08792), EC 1.1.2.3
   Ubiquinone-8 + L-Lactate ⇌ Ubiquinol-8 + Pyruvate  (cytosol)
   Genes: peg_1652

4. (S)-2-Aceto-2-hydroxybutanoate pyruvate-lyase (carboxylating) (rxn03194), EC 2.2.1.6
   2-Oxobutyrate + 2-Hydroxyethyl-ThPP ⇌ TPP + 2-Aceto-2-hydroxybutanoate  (cytosol)
   Genes: peg_1505 and peg_1504

5. Biomass (bio00028)
   7.14286e-05 Cl- + 5.91017e-06 TPP + 5.30786e-06 10-Formyltetrahydrofolate + 1.42045e-05 PPi + 6.25e-05 Ca2+ + 0.000104167 Mg + 3.49162e-06 Menaquinone 8 + 40 H2O + 1.68919e-05 Spermidine + 6.64894e-06 Riboflavin + 6.76407e-05 Bactoprenyl diphosphate + 5.47046e-06 5-Methyltetrahydrofolate + 4.46429e-05 fe3 + 1.49844e-05 core oligosaccharide lipid A + 1.01626e-05 Pyridoxal phosphate + 1.73853e-05 Diisoheptadecanoylphosphatidylethanolamine + 3.56125e-06 2-Demethylmenaquinone 8 + 2.77778e-05 Putrescine + 1.66889e-05 Diisoheptadecanoylphosphatidylglycerol + 1.66889e-05 Dianteisoheptadecanoylphosphatidylglycerol + 0.025 DNA + 40 ATP + 1.60875e-05 Phosphatidylglycerol dioctadecanoyl + 2.60417e-05 Sulfate + 3.84615e-05 Zn2+ + 6.41026e-05 K+ + 7.76398e-06 CMP + 3.96825e-05 Cu2+ + 1.73853e-05 Dianteisoheptadecanoylphosphatidylethanolamine + 6.26566e-06 S-Adenosyl-L-methionine + 7.22543e-06 AMP + 3.77644e-06 NAD + 5.66893e-06 GDP + 3.27225e-06 CoA + 3.15338e-05 Peptidoglycan polymer (n subunits) + 3.19285e-06 FAD + 4.54545e-05 Mn2+ + 5.20833e-06 CTP + 8.16993e-06 GSH + 4.46429e-05 Fe2+ + 0.5 Protein + 7.0028e-06 ACP + 6.90608e-06 GMP + 3.37382e-06 NADP + 6.23441e-06 CDP + 5.64334e-06 Tetrahydrofolate + 0.05 mRNA + 1.67336e-05 phosphatidylethanolamine dioctadecanoyl + 4.80769e-06 GTP + 4.23729e-05 Co2+ → 40 Phosphate + 40 H+ + 40 ADP + Biomass + 3.15338e-05 Peptidoglycan polymer (n-1 subunits) + 7.0028e-06 apo-ACP  (cytosol)
   Genes: BOF

6. Peptidoglycan subunit synthesis (rxn10199)
   Undecaprenyl-diphospho-N-acetylmuramoyl--N-acetylglucosamine-L-ala-D-glu-meso-2-6-diaminopimeloyl-D-ala-D-ala + Peptidoglycan polymer (n-1 subunits) ⇌ Bactoprenyl diphosphate + Peptidoglycan polymer (n subunits)  (cytosol)
   Genes: peg_1637 or peg_414

7. D-Glucose-6-phosphate ketol-isomerase (rxn00558), EC 5.3.1.9
   D-glucose-6-phosphate ⇌ D-fructose-6-phosphate  (cytosol)
   Genes: peg_1498

8. diacylglycerol kinase (n-C16:1) (rxn08298), EC 2.7.1.107
   1,2-Diacyl-sn-glycerol dihexadec-9-enoyl + ATP ⇌ ADP + 1,2-dihexadec-9-enoyl-sn-glycerol 3-phosphate  (cytosol)
   Genes: peg_314

9. CDP-diacylglycerol synthetase (n-C16:1) (rxn08310), EC 2.7.7.41
   CTP + 1,2-dihexadec-9-enoyl-sn-glycerol 3-phosphate ⇌ CDP-1,2-dihexadec-9-enoylglycerol + PPi  (cytosol)
   Genes: peg_885

10. Phosphatidylglycerol synthase (n-C16:1) (rxn09112), EC 2.7.8.5
   CDP-1,2-dihexadec-9-enoylglycerol + Glycerol-3-phosphate ⇌ Phosphatidylglycerophosphate dihexadec-9-enoyl + CMP  (cytosol)
   Genes: peg_117

11. phosphatidylglycerol phosphate phosphatase (n-C16:1) (rxn09105), EC 3.1.3.27
   H2O + Phosphatidylglycerophosphate dihexadec-9-enoyl → Phosphate + H+ + Phosphatidylglycerol dihexadec-9-enoyl  (cytosol)
   Genes: peg_1244

12. Phosphatidylserine syntase (n-C16:1) (rxn09209), EC 2.7.8.8
   L-Serine + CDP-1,2-dihexadec-9-enoylglycerol → H+ + CMP + phosphatidylserine dihexadec-9-enoyl  (cytosol)
   Genes: peg_399

13. Phosphatidylserine decarboxylase (n-C16:1) (rxn09201), EC 4.1.1.65
   2 H+ + phosphatidylserine dihexadec-9-enoyl ⇌ phosphatidylethanolamine dihexadec-9enoyl + CO2  (cytosol)
   Genes: peg_151

14. diacylglycerol kinase (n-C16:0) (rxn08297), EC 2.7.1.107
   ATP + 1,2-Diacyl-sn-glycerol dihexadecanoyl ⇌ 1,2-dihexadecanoyl-sn-glycerol 3-phosphate + ADP  (cytosol)
   Genes: peg_314

15. CDP-diacylglycerol synthetase (n-C16:0) (rxn08309), EC 2.7.7.41
   CTP + 1,2-dihexadecanoyl-sn-glycerol 3-phosphate ⇌ CDP-1,2-dihexadecanoylglycerol + PPi  (cytosol)
   Genes: peg_885

16. Phosphatidylglycerol synthase (n-C16:0) (rxn09111), EC 2.7.8.5
   CDP-1,2-dihexadecanoylglycerol + Glycerol-3-phosphate ⇌ Phosphatidylglycerophosphate dihexadecanoyl + CMP  (cytosol)
   Genes: peg_117

17. phosphatidylglycerol phosphate phosphatase (n-C16:0) (rxn09104), EC 3.1.3.27
   Phosphatidylglycerophosphate dihexadecanoyl + H2O → Phosphate + H+ + Phosphatidylglycerol dihexadecanoyl  (cytosol)
   Genes: peg_1244

18. Phosphatidylserine syntase (n-C16:0) (rxn09208), EC 2.7.8.8
   CDP-1,2-dihexadecanoylglycerol + L-Serine → H+ + CMP + phosphatidylserine dihexadecanoyl  (cytosol)
   Genes: peg_399

19. Phosphatidylserine decarboxylase (n-C16:0) (rxn09200), EC 4.1.1.65
   2 H+ + phosphatidylserine dihexadecanoyl ⇌ phosphatidylethanolamine dihexadecanoyl + CO2  (cytosol)
   Genes: peg_151

20. Lysophospholipase L2 (2-acylglycerophosphoglycerol, n-C18:0) (rxn10373)
   H2O + 2-Acyl-sn-glycero-3-phosphoglycerol octadecanoyl ⇌ Glycerophosphoglycerol + H+ + ocdca_C18H35O2  (cytosol)
   Genes: peg_615

21. Glycerophosphodiester phosphodiesterase (Glycerophosphoglycerol) (rxn08669), EC 3.1.4.46
   Glycerophosphoglycerol + H2O ⇌ Glycerol + Glycerol-3-phosphate  (cytosol)
   Genes: peg_659

22. Phosphatidylglycerol synthase (n-C18:1) (rxn09114), EC 2.7.8.5
   CDP-1,2-dioctadec-11-enoylglycerol + Glycerol-3-phosphate ⇌ Phosphatidylglycerophosphate dioctadec-11-enoyl + CMP  (cytosol)
   Genes: peg_117

23. phosphatidylglycerol phosphate phosphatase (n-C18:1) (rxn09107), EC 3.1.3.27
   H2O + Phosphatidylglycerophosphate dioctadec-11-enoyl → Phosphatidylglycerol dioctadec-11-enoyl + Phosphate + H+  (cytosol)
   Genes: peg_1244

24. Phosphatidylglycerol synthase (n-C18:0) (rxn09113), EC 2.7.8.5
   CDP-1,2-dioctadecanoylglycerol + Glycerol-3-phosphate ⇌ Phosphatidylglycerophosphate dioctadecanoyl + CMP  (cytosol)
   Genes: peg_117

25. phosphatidylglycerol phosphate phosphatase (n-C18:0) (rxn09106), EC 3.1.3.27
   Phosphatidylglycerophosphate dioctadecanoyl + H2O → Phosphate + H+ + Phosphatidylglycerol dioctadecanoyl  (cytosol)
   Genes: peg_1244

26. Lysophospholipase L2 (2-acylglycerophosphotidate, n-C18:0) (rxn10371)
   H2O + 2-octadecanoyl-sn-glycerol 3-phosphate ⇌ H+ + Glycerol-3-phosphate + ocdca_C18H35O2  (cytosol)
   Genes: peg_615

27. Lysophospholipase L1 (2-acylglycerophosphotidate, n-C18:0) (periplasm) (rxn10368)
   H2O + 1-octadecanoyl-sn-glycerol 3-phosphate ⇌ H+ + Glycerol-3-phosphate + ocdca_C18H35O2  (cytosol)
   Genes: peg_615

28. Phosphatidylglycerol synthase (n-C14:0) (rxn09109), EC 2.7.8.5
   CDP-1,2-ditetradecanoylglycerol + Glycerol-3-phosphate ⇌ Phosphatidylglycerophosphate ditetradecanoyl + CMP  (cytosol)
   Genes: peg_117

29. phosphatidylglycerol phosphate phosphatase (n-C14:0) (rxn09102), EC 3.1.3.27
   Phosphatidylglycerophosphate ditetradecanoyl + H2O → Phosphatidylglycerol ditetradecanoyl + Phosphate + H+  (cytosol)
   Genes: peg_1244

30. Phosphatidylglycerol synthase (n-C12:0) (rxn09108), EC 2.7.8.5
   CDP-1,2-didodecanoylglycerol + Glycerol-3-phosphate ⇌ Phosphatidylglycerophosphate didodecanoyl + CMP  (cytosol)
   Genes: peg_117

31. phosphatidylglycerol phosphate phosphatase (n-C14:0) (rxn09101), EC 3.1.3.27
   H2O + Phosphatidylglycerophosphate didodecanoyl → Phosphate + H+ + Phosphatidylglycerol didodecanoyl  (cytosol)
   Genes: peg_1244

32. Phosphatidylglycerol synthase (n-C14:1) (rxn09110), EC 2.7.8.5
   CDP-1,2-ditetradec-7-enoylglycerol + Glycerol-3-phosphate ⇌ CMP + Phosphatidylglycerophosphate ditetradec-7-enoyl  (cytosol)
   Genes: peg_117

33. phosphatidylglycerol phosphate phosphatase (n-C14:1) (rxn09103), EC 3.1.3.27
   H2O + Phosphatidylglycerophosphate ditetradec-7-enoyl → Phosphate + H+ + Phosphatidylglycerol ditetradec-7-enoyl  (cytosol)
   Genes: peg_1244

34. Lysophospholipase L1 (2-acylglycerophosphotidate, n-C14:0) (periplasm) (rxn08797), EC 3.1.1.5
   H2O + 1-tetradecanoyl-sn-glycerol 3-phosphate ⇌ H+ + Myristic acid + Glycerol-3-phosphate  (cytosol)
   Genes: peg_615

35. Lysophospholipase L1 (2-acylglycerophosphotidate, n-C12:0) (periplasm) (rxn08796), EC 3.1.1.5
   1-dodecanoyl-sn-glycerol 3-phosphate + H2O ⇌ H+ + ddca + Glycerol-3-phosphate  (cytosol)
   Genes: peg_615

36. Lysophospholipase L1 (2-acylglycerophosphotidate, n-C16:0) (periplasm) (rxn08799), EC 3.1.1.5
   H2O + 1-hexadecanoyl-sn-glycerol 3-phosphate ⇌ Palmitate + H+ + Glycerol-3-phosphate  (cytosol)
   Genes: peg_615

37. glycerol-3-phosphate dehydrogenase (menaquinone-8) (rxn08557), EC 1.1.99.5
   Menaquinone 8 + Glycerol-3-phosphate → Glycerone-phosphate + Menaquinol 8  (cytosol)
   Genes: peg_653 and peg_654 and peg_655

38. fumarate reductase (rxn08527), EC 1.3.99.1
   Fumarate + Menaquinol 8 ⇌ Menaquinone 8 + Succinate  (cytosol)
   Genes: peg_800 and peg_801 and peg_802 and peg_803

39. O-Succinyl-L-homoserine succinate-lyase (adding cysteine) (rxn01816), EC 2.5.1.48
   H+ + Succinate + Cystathionine ⇌ O-Succinyl-L-homoserine + L-Cysteine  (cytosol)
   Genes: peg_85

40. thiazole phosphate synthesis (rxn09310)
   1-deoxy-D-xylulose5-phosphate + L-Tyrosine + ATP + L-Cysteine → AMP + 4-Methyl-5--2-phosphoethyl-thiazole + L-Alanine + H2O + 4-Hydroxy-benzylalcohol + CO2 + PPi  (cytosol)
   Genes: peg_352 or peg_1234 or peg_1278

41. Protein synthesis (B. subtilis) (rxn05296)
   0.3329 L-Phenylalanine + 0.3653 L-Arginine + 0.5051 L-Alanine + 0.6114 L-Lysine + 0.3526 L-Threonine + 0.4091 L-Serine + 0.2801 L-Aspartate + 0.4928 L-Glutamine + 0.5107 L-Isoleucine + 0.6555 L-Leucine + 0.2097 L-Tyrosine + 0.3041 L-Proline + 0.1028 L-Tryptophan + 0.5807 L-Valine + 0.1546 L-Histidine + 0.4928 L-Glutamate + 0.7723 Glycine + 0.2801 L-Asparagine + 0.2145 L-Methionine + 0.1073 L-Cysteine ⇌ Protein  (cytosol)
   Genes: peg_760 or peg_1240 or peg_761 or peg_487 or peg_762 or peg_767 or peg_768 or peg_769 or peg_846 or peg_726 or peg_847 or peg_763 or peg_764 or peg_765 or peg_963 or peg_887 or peg_918 or peg_518 or peg_917 or peg_770 or peg_298 or peg_772 or peg_893 or peg_1158 or peg_1399 or peg_890 or peg_379 or peg_610 or peg_698 or peg_259 or peg_611 or peg_931 or peg_607 or peg_1503 or peg_1303 or peg_782 or peg_343 or peg_1266 or peg_1661 or peg_107 or peg_745 or peg_746 or peg_747 or peg_748 or peg_149 or peg_502 or peg_744 or peg_1258 or peg_1218 or peg_551 or peg_77 or peg_552 or peg_750 or peg_1250 or peg_751 or peg_1257 or peg_194 or peg_1377 or peg_1376 or peg_593 or peg_756 or peg_515 or peg_757 or peg_516 or peg_758 or peg_879 or peg_759 or peg_752 or peg_753 or peg_754 or peg_749 or peg_1249 or peg_191 or peg_1328 or peg_1526

42. aminopeptidase (rxn12640)
   H2O + ala-L-glu-L ⇌ L-Alanine + L-Glutamate  (cytosol)
   Genes: peg_1618 or peg_1530 or peg_1634 or peg_645

43. 4-Hydroxy-L-glutamate:2-oxoglutarate aminotransferase (rxn02339), EC 2.6.1.23
   4-Hydroxy-L-glutamate + 2-Oxoglutarate ⇌ L-Glutamate + 4-Hydroxy-2-oxoglutarate  (cytosol)
   Genes: peg_1533

44. 10-Formyltetrahydrofolate:L-glutamate ligase (ADP-forming) (rxn01210), EC 6.3.2.12, 6.3.2.17
   10-Formyltetrahydrofolate + ATP + L-Glutamate → Phosphate + H+ + 10-Formyl-THF-L-glutamate + ADP  (cytosol)
   Genes: peg_1206

45. aminopeptidase (rxn12634)
   H2O + gly-glu-L ⇌ L-Glutamate + Glycine  (cytosol)
   Genes: peg_1618 or peg_1530 or peg_1634 or peg_645

46. aminopeptidase (rxn12641), EC 3.4.13.18
   L-alanylglycine + H2O ⇌ L-Alanine + Glycine  (cytosol)
   Genes: peg_1618 or peg_1530 or peg_1634 or peg_645

47. aminopeptidase (rxn12645)
   H2O + gly-asn-L ⇌ Glycine + L-Asparagine  (cytosol)
   Genes: peg_1618 or peg_1530 or peg_1634 or peg_645

48. aminopeptidase (rxn12646), EC 3.4.13.18
   H2O + Gly-Gln ⇌ Glycine + L-Glutamine  (cytosol)
   Genes: peg_1618 or peg_1530 or peg_1634 or peg_645

49. Gly-Leu aminopeptidase (rxn12845), EC 3.4.11.2
   Gly-Leu + H2O ⇌ L-Leucine + Glycine  (cytosol)
   Genes: peg_1618 or peg_1530 or peg_1634 or peg_645

50. Gly-Phe aminopeptidase (rxn12846), EC 3.4.11.2
   H2O + Gly-Phe ⇌ L-Phenylalanine + Glycine  (cytosol)
   Genes: peg_1618 or peg_1530 or peg_1634 or peg_645

51. Gly-Try aminopeptidase (rxn12847), EC 3.4.11.2
   H2O + Gly-Tyr ⇌ L-Tyrosine + Glycine  (cytosol)
   Genes: peg_1618 or peg_1530 or peg_1634 or peg_645

52. Gly-Cys aminopeptidase (rxn12844), EC 3.4.11.2
   Gly-Cys + H2O ⇌ Glycine + L-Cysteine  (cytosol)
   Genes: peg_1618 or peg_1530 or peg_1634 or peg_645

53. aminopeptidase (rxn12637), EC 3.4.13.18
   H2O + gly-asp-L ⇌ L-Aspartate + Glycine  (cytosol)
   Genes: peg_1618 or peg_1530 or peg_1634 or peg_645

54. aminopeptidase (rxn12635), EC 3.4.13.18
   Gly-Met + H2O ⇌ Glycine + L-Methionine  (cytosol)
   Genes: peg_1618 or peg_1530 or peg_1634 or peg_645

55. aminopeptidase (rxn12636)
   H2O + H+ + met-L-ala-L ⇌ L-Alanine + L-Methionine  (cytosol)
   Genes: peg_1618 or peg_1530 or peg_1634 or peg_645

56. aminopeptidase (rxn12642), EC 3.4.13.18
   Ala-His + H2O ⇌ L-Alanine + L-Histidine  (cytosol)
   Genes: peg_1618 or peg_1530 or peg_1634 or peg_645

57. aminopeptidase (rxn12643), EC 3.4.13.18
   H2O + Ala-Leu ⇌ L-Leucine + L-Alanine  (cytosol)
   Genes: peg_1618 or peg_1530 or peg_1634 or peg_645

58. aminopeptidase (rxn12644)
   H2O + ala-L-Thr-L ⇌ L-Alanine + L-Threonine  (cytosol)
   Genes: peg_1618 or peg_1530 or peg_1634 or peg_645

59. N-Acetylmuramoyl-Ala amidohydrolase (rxn02875), EC 3.5.1.28
   N-Acetylmuramoyl-Ala + H2O ⇌ L-Alanine + N-Acetyl-D-muramoate  (cytosol)
   Genes: peg_1422

60. aminopeptidase (rxn12639), EC 3.4.13.18
   H2O + Ala-Gln ⇌ L-Alanine + L-Glutamine  (cytosol)
   Genes: peg_1618 or peg_1530 or peg_1634 or peg_645

61. aminopeptidase (rxn12633), EC 3.4.13.18
   ala-L-asp-L + H2O ⇌ L-Alanine + L-Aspartate  (cytosol)
   Genes: peg_1618 or peg_1530 or peg_1634 or peg_645

62. cysteine synthase (Thiosulfate) (rxn05733), EC 2.5.1.47, 2.5.1.49
   trdrd + O-Acetyl-L-serine + H2S2O3 ⇌ Sulfite + trdox + Acetate + L-Cysteine  (cytosol)
   Genes: peg_1060

63. Citrate oxaloacetate-lyase ((pro-3S)-CH2COO- -->acetate) (rxn00265), EC 4.1.3.6
   Citrate ⇌ Oxaloacetate + Acetate  (cytosol)
   Genes: peg_22 and peg_21

64. fumarate reductase (rxn08528), EC 1.3.99.1
   Fumarate + 2-Demethylmenaquinol 8 ⇌ 2-Demethylmenaquinone 8 + Succinate  (cytosol)
   Genes: peg_800 and peg_801 and peg_802 and peg_803

65. NADH dehydrogenase (demethylmenaquinone-8 & 0 protons) (rxn08976), EC 1.6.5.2, 1.6.5.3
   2-Demethylmenaquinone 8 + NADH + H+ → NAD + 2-Demethylmenaquinol 8  (cytosol)
   Genes: peg_715

66. S-adenosylmethione:2-demethylmenaquinone methyltransferase (rxn10094)
   S-Adenosyl-L-methionine + 2-Demethylmenaquinone 8 → Menaquinone 8 + S-Adenosyl-homocysteine + H+  (cytosol)
   Genes: peg_94

67. Methyltransferase (rxn11944), EC 2.1.1.-
   S-Adenosyl-homocysteine + H+ + 5-Methyltetrahydropteroyltri-L-glutamate ⇌ S-Adenosyl-L-methionine + Tetrahydropteroyltri-L-glutamate  (cytosol)
   Genes: peg_1615

68. Biotin synthase (rxn08180), EC 2.8.1.6
   S-Adenosyl-L-methionine + S + Dethiobiotin → BIOT + H+ + 5'-Deoxyadenosine + L-Methionine  (cytosol)
   Genes: peg_984

69. NADH dehydrogenase (menaquinone-8 & 0 protons) (rxn08971), EC 1.6.5.3
   Menaquinone 8 + NADH + H+ → NAD + Menaquinol 8  (cytosol)
   Genes: peg_715

70. L-Lactate dehydrogenase (menaquinone) (rxn08793), EC 1.1.2.3
   Menaquinone 8 + L-Lactate → Menaquinol 8 + Pyruvate  (cytosol)
   Genes: peg_1652

71. dihydroorotic acid (menaquinone-8) (rxn08336), EC 1.3.3.1
   Menaquinone 8 + S-Dihydroorotate → Orotate + Menaquinol 8  (cytosol)
   Genes: peg_1337

72. Lysophospholipase L1 (2-acylglycerophosphotidate, n-C14:1) (periplasm) (rxn08798), EC 3.1.1.5
   H2O + 1-tetradec-7-enoyl-sn-glycerol 3-phosphate ⇌ H+ + tetradecenoate + Glycerol-3-phosphate  (cytosol)
   Genes: peg_615

73. glycerol-3-phosphate acyltransferase (C18:0) (rxn08551), EC 2.3.1.15
   Octadecanoyl-ACP + Glycerol-3-phosphate → ACP + 1-octadecanoyl-sn-glycerol 3-phosphate  (cytosol)
   Genes: peg_716 or peg_251

74. 2-methylbutanoyl-CoA:[acyl-carrier-protein] transferase (rxn05358), EC 2.3.1.0
   ACP + 2-Methylbutyryl-CoA ⇌ 2-methylbutyryl-ACP + CoA  (cytosol)
   Genes: peg_147

75. 4-methyl-3-oxo-hexanoyl-ACP:malonyl-[acyl-carrier-protein] C-acyltransferase (decarboxylating) (rxn05359), EC 2.3.1.0
   H+ + 2-methylbutyryl-ACP + Malonyl-acyl-carrierprotein- → ACP + CO2 + 4-methyl-3-oxo-hexanoyl-ACP  (cytosol)
   Genes: peg_148

76. 3-methylbutanoyl-CoA:[acyl-carrier-protein] transferase (rxn05383), EC 2.3.1.0
   Isovaleryl-CoA + ACP ⇌ CoA + isovaleryl-ACP  (cytosol)
   Genes: peg_147

77. 3-methylbutanoyl-ACP:malonyl-[acyl-carrier-protein] C-acyltransferase (decarboxylating) (rxn05384), EC 2.3.1.0
   H+ + Malonyl-acyl-carrierprotein- + isovaleryl-ACP → ACP + 5-methyl-3-oxo-hexanoyl-ACP + CO2  (cytosol)
   Genes: peg_148

78. 14-methyl-hexa-decanoyl-ACP:[acyl-carrier-protein] transferase (rxn05452), EC 2.3.1.0
   14-methyl-hexa-decanoyl-ACP + CoA ⇌ ACP + fa12coa  (cytosol)
   Genes: peg_147

79. anteisoheptadecanoyl-1-acylglycerol-3-phosphate O-acyltransferase (rxn10215), EC 2.3.1.51
   fa12coa + 1-anteisoheptadecanoyl-sn-glycerol 3-phosphate → 1,2-dianteisoheptadecanoyl-sn-glycerol 3-phosphate + CoA  (cytosol)
   Genes: peg_702

80. anteisoheptadecanoyl-phosphatidate cytidylyltransferase (rxn10221), EC 2.7.7.41
   CTP + 1,2-dianteisoheptadecanoyl-sn-glycerol 3-phosphate ⇌ CDP-1,2-dianteisoheptadecanoylglycerol + PPi  (cytosol)
   Genes: peg_885

81. anteisoheptadecanoyl-CDPdiacylglycerol-serine O-phosphatidyltransferase (rxn10227), EC 2.7.8.8
   L-Serine + CDP-1,2-dianteisoheptadecanoylglycerol → Dianteisoheptadecanoylphosphatidylserine + H+ + CMP  (cytosol)
   Genes: peg_399

82. anteisoheptadecanoyl-phosphatidylserine decarboxylase (rxn10233), EC 4.1.1.65
   Dianteisoheptadecanoylphosphatidylserine + 2 H+ ⇌ CO2 + Dianteisoheptadecanoylphosphatidylethanolamine  (cytosol)
   Genes: peg_151

83. anteisoheptadecanoyl-CDPdiacylglycerol:sn-glycerol-3-phosphate 3-phosphatidyltransferase (rxn10260), EC 2.7.8.5
   CDP-1,2-dianteisoheptadecanoylglycerol + Glycerol-3-phosphate ⇌ CMP + Dianteisoheptadecanoylphosphatidylglycerophosphate  (cytosol)
   Genes: peg_117

84. anteisoheptadecanoyl-Phosphatidylglycerophosphate phosphohydrolase (rxn10266), EC 3.1.3.27
   H2O + Dianteisoheptadecanoylphosphatidylglycerophosphate → Dianteisoheptadecanoylphosphatidylglycerol + Phosphate + H+  (cytosol)
   Genes: peg_1244

85. anteisoheptadecanoyl-Diacylglycerol kinase (rxn10254), EC 2.7.1.107
   ATP + 1,2-Dianteisoheptadecanoyl-sn-glycerol ⇌ 1,2-dianteisoheptadecanoyl-sn-glycerol 3-phosphate + ADP  (cytosol)
   Genes: peg_314

86. anteisoheptadecanoyl-glycerol-3-phosphate O-acyltransferase (rxn10206), EC 2.3.1.15
   fa12coa + Glycerol-3-phosphate → 1-anteisoheptadecanoyl-sn-glycerol 3-phosphate + CoA  (cytosol)
   Genes: peg_716 or peg_251

87. 13-methyl-tetra-decanoyl-ACP:[acyl-carrier-protein] transferase (rxn05453), EC 2.3.1.0
   CoA + 13-methyl-tetra-decanoyl-ACP ⇌ ACP + fa3coa  (cytosol)
   Genes: peg_147

88. isopentadecanoyl-1-acylglycerol-3-phosphate O-acyltransferase (rxn10217), EC 2.3.1.51
   1-isopentadecanoyl-sn-glycerol 3-phosphate + fa3coa → 1,2-diisopentadecanoyl-sn-glycerol 3-phosphate + CoA  (cytosol)
   Genes: peg_702

89. isopentadecanoyl-phosphatidate cytidylyltransferase (rxn10223), EC 2.7.7.41
   CTP + 1,2-diisopentadecanoyl-sn-glycerol 3-phosphate ⇌ CDP-1,2-diisopentadecanoylglycerol + PPi  (cytosol)
   Genes: peg_885

90. isopentadecanoyl-CDPdiacylglycerol-serine O-phosphatidyltransferase (rxn10229), EC 2.7.8.8
   CDP-1,2-diisopentadecanoylglycerol + L-Serine → H+ + Diisopentadecanoylphosphatidylserine + CMP  (cytosol)
   Genes: peg_399

91. isopentadecanoyl-phosphatidylserine decarboxylase (rxn10235), EC 4.1.1.65
   2 H+ + Diisopentadecanoylphosphatidylserine ⇌ Diisopentadecanoylphosphatidylethanolamine + CO2  (cytosol)
   Genes: peg_151

92. isopentadecanoyl-CDPdiacylglycerol:sn-glycerol-3-phosphate 3-phosphatidyltransferase (rxn10262), EC 2.7.8.5
   CDP-1,2-diisopentadecanoylglycerol + Glycerol-3-phosphate ⇌ Diisopentadecanoylphosphatidylglycerophosphate + CMP  (cytosol)
   Genes: peg_117

93. isopentadecanoyl-Phosphatidylglycerophosphate phosphohydrolase (rxn10268), EC 3.1.3.27
   H2O + Diisopentadecanoylphosphatidylglycerophosphate → Phosphate + H+ + Diisopentadecanoylphosphatidylglycerol  (cytosol)
   Genes: peg_1244

94. isopentadecanoyl-Diacylglycerol kinase (rxn10256), EC 2.7.1.107
   ATP + 1,2-Diisopentadecanoyl-sn-glycerol ⇌ 1,2-diisopentadecanoyl-sn-glycerol 3-phosphate + ADP  (cytosol)
   Genes: peg_314

95. isopentadecanoyl-glycerol-3-phosphate O-acyltransferase (rxn10208), EC 2.3.1.15
   fa3coa + Glycerol-3-phosphate → 1-isopentadecanoyl-sn-glycerol 3-phosphate + CoA  (cytosol)
   Genes: peg_716 or peg_251

96. 15-methyl-hexa-decanoyl-ACP:[acyl-carrier-protein] transferase (rxn05454), EC 2.3.1.0
   15-methyl-hexa-decanoyl-ACP + CoA ⇌ ACP + fa11coa  (cytosol)
   Genes: peg_147

97. isoheptadecanoyl-1-acylglycerol-3-phosphate O-acyltransferase (rxn10214), EC 2.3.1.51
   fa11coa + 1-isoheptadecanoyl-sn-glycerol 3-phosphate → CoA + 1,2-diisoheptadecanoyl-sn-glycerol 3-phosphate  (cytosol)
   Genes: peg_702

98. isoheptadecanoyl-phosphatidate cytidylyltransferase (rxn10220), EC 2.7.7.41
   CTP + 1,2-diisoheptadecanoyl-sn-glycerol 3-phosphate ⇌ CDP-1,2-diisoheptadecanoylglycerol + PPi  (cytosol)
   Genes: peg_885

99. isoheptadecanoyl-CDPdiacylglycerol-serine O-phosphatidyltransferase (rxn10226), EC 2.7.8.8
   CDP-1,2-diisoheptadecanoylglycerol + L-Serine → Diisoheptadecanoylphosphatidylserine + H+ + CMP  (cytosol)
   Genes: peg_399

100. isoheptadecanoyl-phosphatidylserine decarboxylase (rxn10232), EC 4.1.1.65
   Diisoheptadecanoylphosphatidylserine + 2 H+ ⇌ Diisoheptadecanoylphosphatidylethanolamine + CO2  (cytosol)
   Genes: peg_151

101. isoheptadecanoyl-CDPdiacylglycerol:sn-glycerol-3-phosphate 3-phosphatidyltransferase (rxn10259), EC 2.7.8.5
   CDP-1,2-diisoheptadecanoylglycerol + Glycerol-3-phosphate ⇌ Diisoheptadecanoylphosphatidylglycerophosphate + CMP  (cytosol)
   Genes: peg_117

102. isoheptadecanoyl-Phosphatidylglycerophosphate phosphohydrolase (rxn10265), EC 3.1.3.27
   Diisoheptadecanoylphosphatidylglycerophosphate + H2O → Diisoheptadecanoylphosphatidylglycerol + Phosphate + H+  (cytosol)
   Genes: peg_1244

103. isoheptadecanoyl-Diacylglycerol kinase (rxn10253), EC 2.7.1.107
   ATP + 1,2-Diisoheptadecanoyl-sn-glycerol ⇌ ADP + 1,2-diisoheptadecanoyl-sn-glycerol 3-phosphate  (cytosol)
   Genes: peg_314

104. isoheptadecanoyl-glycerol-3-phosphate O-acyltransferase (rxn10205), EC 2.3.1.15
   fa11coa + Glycerol-3-phosphate → CoA + 1-isoheptadecanoyl-sn-glycerol 3-phosphate  (cytosol)
   Genes: peg_716 or peg_251

105. 12-methyl-tridecanoyl-ACP:[acyl-carrier-protein] transferase (rxn05455), EC 2.3.1.0
   CoA + 12-methyl-tridecanoyl-ACP ⇌ fa1coa + ACP  (cytosol)
   Genes: peg_147

106. isotetradecanoyl-1-acylglycerol-3-phosphate O-acyltransferase (rxn10216), EC 2.3.1.51
   fa1coa + 1-isotetradecanoyl-sn-glycerol 3-phosphate → CoA + 1,2-diisotetradecanoyl-sn-glycerol 3-phosphate  (cytosol)
   Genes: peg_702

107. isotetradecanoyl-phosphatidate cytidylyltransferase (rxn10222), EC 2.7.7.41
   CTP + 1,2-diisotetradecanoyl-sn-glycerol 3-phosphate ⇌ CDP-1,2-diisotetradecanoylglycerol + PPi  (cytosol)
   Genes: peg_885

108. isotetradecanoyl-CDPdiacylglycerol-serine O-phosphatidyltransferase (rxn10228), EC 2.7.8.8
   CDP-1,2-diisotetradecanoylglycerol + L-Serine → Diisotetradecanoylphosphatidylserine + H+ + CMP  (cytosol)
   Genes: peg_399

109. isotetradecanoyl-phosphatidylserine decarboxylase (rxn10234), EC 4.1.1.65
   Diisotetradecanoylphosphatidylserine + 2 H+ ⇌ Diisotetradecanoylphosphatidylethanolamine + CO2  (cytosol)
   Genes: peg_151

110. isotetradecanoyl-CDPdiacylglycerol:sn-glycerol-3-phosphate 3-phosphatidyltransferase (rxn10261), EC 2.7.8.5
   CDP-1,2-diisotetradecanoylglycerol + Glycerol-3-phosphate ⇌ Diisotetradecanoylphosphatidylglycerophosphate + CMP  (cytosol)
   Genes: peg_117

111. isotetradecanoyl-Phosphatidylglycerophosphate phosphohydrolase (rxn10267), EC 3.1.3.27
   H2O + Diisotetradecanoylphosphatidylglycerophosphate → Phosphate + H+ + Diisotetradecanoylphosphatidylglycerol  (cytosol)
   Genes: peg_1244

112. isotetradecanoyl-Diacylglycerol kinase (rxn10255), EC 2.7.1.107
   ATP + 1,2-Diisotetradecanoyl-sn-glycerol ⇌ ADP + 1,2-diisotetradecanoyl-sn-glycerol 3-phosphate  (cytosol)
   Genes: peg_314

113. isotetradecanoyl-glycerol-3-phosphate O-acyltransferase (rxn10207), EC 2.3.1.15
   fa1coa + Glycerol-3-phosphate → CoA + 1-isotetradecanoyl-sn-glycerol 3-phosphate  (cytosol)
   Genes: peg_716 or peg_251

114. 12-methyl-tetra-decanoyl-ACP:[acyl-carrier-protein] transferase (rxn05451), EC 2.3.1.0
   12-methyl-tetra-decanoyl-ACP + CoA ⇌ ACP + fa4coa  (cytosol)
   Genes: peg_147

115. anteisopentadecanoyl-1-acylglycerol-3-phosphate O-acyltransferase (rxn10218), EC 2.3.1.51
   fa4coa + 1-anteisopentadecanoyl-sn-glycerol 3-phosphate → 1,2-dianteisopentadecanoyl-sn-glycerol 3-phosphate + CoA  (cytosol)
   Genes: peg_702

116. anteisopentadecanoyl-phosphatidate cytidylyltransferase (rxn10224), EC 2.7.7.41
   CTP + 1,2-dianteisopentadecanoyl-sn-glycerol 3-phosphate ⇌ CDP-1,2-dianteisopentadecanoylglycerol + PPi  (cytosol)
   Genes: peg_885

117. anteisopentadecanoyl-CDPdiacylglycerol-serine O-phosphatidyltransferase (rxn10230), EC 2.7.8.8
   L-Serine + CDP-1,2-dianteisopentadecanoylglycerol → Dianteisopentadecanoylphosphatidylserine + H+ + CMP  (cytosol)
   Genes: peg_399

118. anteisopentadecanoyl-phosphatidylserine decarboxylase (rxn10236), EC 4.1.1.65
   Dianteisopentadecanoylphosphatidylserine + 2 H+ ⇌ CO2 + Dianteisopentadecanoylphosphatidylethanolamine  (cytosol)
   Genes: peg_151

119. anteisopentadecanoyl-CDPdiacylglycerol:sn-glycerol-3-phosphate 3-phosphatidyltransferase (rxn10263), EC 2.7.8.5
   CDP-1,2-dianteisopentadecanoylglycerol + Glycerol-3-phosphate ⇌ Dianteisopentadecanoylphosphatidylglycerophosphate + CMP  (cytosol)
   Genes: peg_117

120. anteisopentadecanoyl-Phosphatidylglycerophosphate phosphohydrolase (rxn10269), EC 3.1.3.27
   H2O + Dianteisopentadecanoylphosphatidylglycerophosphate → Phosphate + H+ + Dianteisopentadecanoylphosphatidylglycerol  (cytosol)
   Genes: peg_1244

121. anteisopentadecanoyl-Diacylglycerol kinase (rxn10257), EC 2.7.1.107
   ATP + 1,2-Dianteisopentadecanoyl-sn-glycerol ⇌ 1,2-dianteisopentadecanoyl-sn-glycerol 3-phosphate + ADP  (cytosol)
   Genes: peg_314

122. anteisopentadecanoyl-glycerol-3-phosphate O-acyltransferase (rxn10209), EC 2.3.1.15
   fa4coa + Glycerol-3-phosphate → CoA + 1-anteisopentadecanoyl-sn-glycerol 3-phosphate  (cytosol)
   Genes: peg_716 or peg_251

123. 14-methyl-pentadecanoyl-ACP:[acyl-carrier-protein] transferase (rxn05456), EC 2.3.1.0
   CoA + 14-methyl-pentadecanoyl-ACP ⇌ ACP + fa6coa  (cytosol)
   Genes: peg_147

124. isohexadecanoyl-glycerol-3-phosphate O-acyltransferase (rxn10210), EC 2.3.1.15
   fa6coa + Glycerol-3-phosphate → CoA + 1-isohexadecanoyl-sn-glycerol 3-phosphate  (cytosol)
   Genes: peg_716 or peg_251

125. isohexadecanoyl-1-acylglycerol-3-phosphate O-acyltransferase (rxn10219), EC 2.3.1.51
   fa6coa + 1-isohexadecanoyl-sn-glycerol 3-phosphate → CoA + 1,2-diisohexadecanoyl-sn-glycerol 3-phosphate  (cytosol)
   Genes: peg_702

126. isohexadecanoyl-phosphatidate cytidylyltransferase (rxn10225), EC 2.7.7.41
   CTP + 1,2-diisohexadecanoyl-sn-glycerol 3-phosphate ⇌ CDP-1,2-diisohexadecanoylglycerol + PPi  (cytosol)
   Genes: peg_885

127. isohexadecanoyl-CDPdiacylglycerol-serine O-phosphatidyltransferase (rxn10231), EC 2.7.8.8
   L-Serine + CDP-1,2-diisohexadecanoylglycerol → Diisohexadecanoylphosphatidylserine + H+ + CMP  (cytosol)
   Genes: peg_399

128. isohexadecanoyl-phosphatidylserine decarboxylase (rxn10237), EC 4.1.1.65
   Diisohexadecanoylphosphatidylserine + 2 H+ ⇌ Diisohexadecanoylphosphatidylethanolamine + CO2  (cytosol)
   Genes: peg_151

129. isohexadecanoyl-CDPdiacylglycerol:sn-glycerol-3-phosphate 3-phosphatidyltransferase (rxn10264), EC 2.7.8.5
   CDP-1,2-diisohexadecanoylglycerol + Glycerol-3-phosphate ⇌ Diisohexadecanoylphosphatidylglycerophosphate + CMP  (cytosol)
   Genes: peg_117

130. isohexadecanoyl-Phosphatidylglycerophosphate phosphohydrolase (rxn10270), EC 3.1.3.27
   Diisohexadecanoylphosphatidylglycerophosphate + H2O → Diisohexadecanoylphosphatidylglycerol + Phosphate + H+  (cytosol)
   Genes: peg_1244

131. isohexadecanoyl-Diacylglycerol kinase (rxn10258), EC 2.7.1.107
   1,2-Diisohexadecanoyl-sn-glycerol + ATP ⇌ ADP + 1,2-diisohexadecanoyl-sn-glycerol 3-phosphate  (cytosol)
   Genes: peg_314

132. tetradecanoyl-ACP:[acyl-carrier-protein] transferase (rxn05457)
   CoA + Myristoyl-ACP ⇌ ACP + Myristoyl-CoA  (cytosol)
   Genes: peg_147

133. myristoyl-1-acylglycerol-3-phosphate O-acyltransferase (rxn10212), EC 2.3.1.51
   Myristoyl-CoA + 1-tetradecanoyl-sn-glycerol 3-phosphate → CoA + 1,2-ditetradecanoyl-sn-glycerol 3-phosphate  (cytosol)
   Genes: peg_702

134. diacylglycerol kinase (n-C14:0) (rxn08295), EC 2.7.1.107
   ATP + 1,2-Diacyl-sn-glycerol ditetradecanoyl ⇌ ADP + 1,2-ditetradecanoyl-sn-glycerol 3-phosphate  (cytosol)
   Genes: peg_314

135. CDP-diacylglycerol synthetase (n-C14:0) (rxn08307), EC 2.7.7.41
   CTP + 1,2-ditetradecanoyl-sn-glycerol 3-phosphate ⇌ CDP-1,2-ditetradecanoylglycerol + PPi  (cytosol)
   Genes: peg_885

136. Phosphatidylserine syntase (n-C14:0) (rxn09206), EC 2.7.8.8
   CDP-1,2-ditetradecanoylglycerol + L-Serine → H+ + phosphatidylserine ditetradecanoyl + CMP  (cytosol)
   Genes: peg_399

137. Phosphatidylserine decarboxylase (n-C14:0) (rxn09198), EC 4.1.1.65
   2 H+ + phosphatidylserine ditetradecanoyl ⇌ phosphatidylethanolamine ditetradecanoyl + CO2  (cytosol)
   Genes: peg_151

138. myristoyl-glycerol-3-phosphate O-acyltransferase (rxn10203), EC 2.3.1.15
   Myristoyl-CoA + Glycerol-3-phosphate → 1-tetradecanoyl-sn-glycerol 3-phosphate + CoA  (cytosol)
   Genes: peg_716 or peg_251

139. 1-tetradecanoyl-sn-glycerol 3-phosphate O-acyltransferase (n-C14:0) (rxn08084), EC 2.3.1.51
   1-tetradecanoyl-sn-glycerol 3-phosphate + Myristoyl-ACP → ACP + 1,2-ditetradecanoyl-sn-glycerol 3-phosphate  (cytosol)
   Genes: peg_702

140. stearyl-ACP:[acyl-carrier-protein] transferase (rxn05459), EC 2.3.1.3
   Octodecanoyl-ACP + CoA ⇌ ACP + strcoa  (cytosol)
   Genes: peg_147

141. stearoyl-1-acylglycerol-3-phosphate O-acyltransferase (rxn10213), EC 2.3.1.51
   1-octadecanoyl-sn-glycerol 3-phosphate + strcoa → 1,2-dioctadecanoyl-sn-glycerol 3-phosphate + CoA  (cytosol)
   Genes: peg_702

142. diacylglycerol kinase (n-C18:0) (rxn08299), EC 2.7.1.107
   1,2-Diacyl-sn-glycerol dioctadecanoyl + ATP ⇌ 1,2-dioctadecanoyl-sn-glycerol 3-phosphate + ADP  (cytosol)
   Genes: peg_314

143. CDP-diacylglycerol synthetase (n-C18:0) (rxn08311), EC 2.7.7.41
   1,2-dioctadecanoyl-sn-glycerol 3-phosphate + CTP ⇌ CDP-1,2-dioctadecanoylglycerol + PPi  (cytosol)
   Genes: peg_885

144. Phosphatidylserine syntase (n-C18:0) (rxn09210), EC 2.7.8.8
   CDP-1,2-dioctadecanoylglycerol + L-Serine → phosphatidylserine dioctadecanoyl + H+ + CMP  (cytosol)
   Genes: peg_399

145. Phosphatidylserine decarboxylase (n-C18:0) (rxn09202), EC 4.1.1.65
   phosphatidylserine dioctadecanoyl + 2 H+ ⇌ phosphatidylethanolamine dioctadecanoyl + CO2  (cytosol)
   Genes: peg_151

146. 2-methylpropionyl-CoA:[acyl-carrier-protein] transferase (rxn05408), EC 2.3.1.0
   ACP + Isobutyryl-CoA ⇌ CoA + isobutyryl-ACP  (cytosol)
   Genes: peg_147

147. 2-methylpropionyl-ACP:malonyl-[acyl-carrier-protein] C-acyltransferase (decarboxylating) (rxn05409), EC 2.3.1.0
   H+ + Malonyl-acyl-carrierprotein- + isobutyryl-ACP → ACP + 4-methyl-3-oxo-pentanoyl-ACP + CO2  (cytosol)
   Genes: peg_148

148. 4-methyl-3-oxo-pentanoyl-ACP:NADP+ oxidoreductase (rxn05410), EC 1.1.1.0
   NADPH + 4-methyl-3-oxo-pentanoyl-ACP + H+ ⇌ 4-methyl-3-hydroxy-pentanoyl-ACP + NADP  (cytosol)
   Genes: peg_146

149. 4-methyl-3-hydroxy-pentanoyl-ACP hydro-lyase (rxn05411), EC 4.2.1.0
   4-methyl-3-hydroxy-pentanoyl-ACP ⇌ 4-methyl-trans-pent-2-enoyl-ACP + H2O  (cytosol)
   Genes: peg_1021

150. 4-methyl-trans-pent-2-enoyl-ACP:NAD+ oxidoreductase (A-specific) (rxn05445), EC 1.3.1.0
   4-methyl-trans-pent-2-enoyl-ACP + NADH + H+ → NAD + 4-methyl-pentanoyl-ACP  (cytosol)
   Genes: peg_1646

151. 4-methyl-pentanoyl-ACP:malonyl-[acyl-carrier-protein] C-acyltransferase (decarboxylating) (rxn05413), EC 2.3.1.0
   H+ + Malonyl-acyl-carrierprotein- + 4-methyl-pentanoyl-ACP → 6-methyl-3-oxo-heptanoyl-ACP + ACP + CO2  (cytosol)
   Genes: peg_148

152. 6-methyl-3-oxo-heptanoyl-ACP:NADP+ oxidoreductase (rxn05414), EC 1.1.1.0
   6-methyl-3-oxo-heptanoyl-ACP + NADPH + H+ ⇌ NADP + 6-methyl-3-hydroxy-heptanoyl-ACP  (cytosol)
   Genes: peg_146

153. 6-methyl-3-hydroxy-heptanoyl-ACP hydro-lyase (rxn05415), EC 4.2.1.0
   6-methyl-3-hydroxy-heptanoyl-ACP ⇌ H2O + 6-methyl-trans-hept-2-enoyl-ACP  (cytosol)
   Genes: peg_1021

154. 6-methyl-trans-hept-2-enoyl-ACP:NAD+ oxidoreductase (A-specific) (rxn05446), EC 1.3.1.0
   NADH + H+ + 6-methyl-trans-hept-2-enoyl-ACP → NAD + 6-methyl-heptanoyl-ACP  (cytosol)
   Genes: peg_1646

155. 6-methyl-heptanoyl-ACP:malonyl-[acyl-carrier-protein] C-acyltransferase (decarboxylating) (rxn05417), EC 2.3.1.0
   H+ + Malonyl-acyl-carrierprotein- + 6-methyl-heptanoyl-ACP → ACP + CO2 + 8-methyl-3-oxo-nonanoyl-ACP  (cytosol)
   Genes: peg_148

156. 8-methyl-3-oxo-nonanoyl-ACP:NADP+ oxidoreductase (rxn05418), EC 1.1.1.0
   NADPH + H+ + 8-methyl-3-oxo-nonanoyl-ACP ⇌ 8-methyl-3-hydroxy-nonanoyl-ACP + NADP  (cytosol)
   Genes: peg_146

157. 8-methyl-3-hydroxy-nonanoyl-ACP hydro-lyase (rxn05419), EC 4.2.1.0
   8-methyl-3-hydroxy-nonanoyl-ACP ⇌ 8-methyl-trans-non-2-enoyl-ACP + H2O  (cytosol)
   Genes: peg_1021

158. 8-methyl-trans-non-2-enoyl-ACP:NAD+ oxidoreductase (A-specific) (rxn05447), EC 1.3.1.0
   8-methyl-trans-non-2-enoyl-ACP + NADH + H+ → NAD + 8-methyl-nonanoyl-ACP  (cytosol)
   Genes: peg_1646

159. 8-methyl-nonanoyl-ACP:malonyl-[acyl-carrier-protein] C-acyltransferase (decarboxylating) (rxn05421), EC 2.3.1.0
   H+ + Malonyl-acyl-carrierprotein- + 8-methyl-nonanoyl-ACP → ACP + 10-methyl-3-oxo-undecanoyl-ACP + CO2  (cytosol)
   Genes: peg_148

160. 10-methyl-3-oxo-undecanoyl-ACP:NADP+ oxidoreductase (rxn05422), EC 1.1.1.0
   NADPH + 10-methyl-3-oxo-undecanoyl-ACP + H+ ⇌ 10-methyl-3-hydroxy-undecanoyl-ACP + NADP  (cytosol)
   Genes: peg_146

161. 10-methyl-3-hydroxy-undecanoyl-ACP hydro-lyase (rxn05423), EC 4.2.1.0
   10-methyl-3-hydroxy-undecanoyl-ACP ⇌ 10-methyl-trans-undec-2-enoyl-ACP + H2O  (cytosol)
   Genes: peg_1021

162. 10-methyl-trans-undec-2-enoyl-ACP:NAD+ oxidoreductase (A-specific) (rxn05448), EC 1.3.1.0
   10-methyl-trans-undec-2-enoyl-ACP + NADH + H+ → NAD + 10-methyl-undecanoyl-ACP  (cytosol)
   Genes: peg_1646

163. 10-methyl-undecanoyl-ACP:malonyl-[acyl-carrier-protein] C-acyltransferase (decarboxylating) (rxn05425), EC 2.3.1.0
   H+ + 10-methyl-undecanoyl-ACP + Malonyl-acyl-carrierprotein- → ACP + CO2 + 12-methyl-3-oxo-tridecanoyl-ACP  (cytosol)
   Genes: peg_148

164. 12-methyl-3-oxo-tridecanoyl-ACP:NADP+ oxidoreductase (rxn05426), EC 1.1.1.0
   NADPH + H+ + 12-methyl-3-oxo-tridecanoyl-ACP ⇌ NADP + 12-methyl-3-hydroxy-tridecanoyl-ACP  (cytosol)
   Genes: peg_146

165. 12-methyl-3-hydroxy-tridecanoyl-ACP hydro-lyase (rxn05427), EC 4.2.1.0
   12-methyl-3-hydroxy-tridecanoyl-ACP ⇌ H2O + 12-methyl-trans-tridec-2-enoyl-ACP  (cytosol)
   Genes: peg_1021

166. 12-methyl-trans-tridec-2-enoyl-ACP:NAD+ oxidoreductase (A-specific) (rxn05449), EC 1.3.1.0
   NADH + H+ + 12-methyl-trans-tridec-2-enoyl-ACP → NAD + 12-methyl-tridecanoyl-ACP  (cytosol)
   Genes: peg_1646

167. 12-methyl-tridecanoyl-ACP:malonyl-[acyl-carrier-protein] C-acyltransferase (decarboxylating) (rxn05429), EC 2.3.1.0
   H+ + Malonyl-acyl-carrierprotein- + 12-methyl-tridecanoyl-ACP → ACP + 14-methyl-3-oxo-pentadecanoyl-ACP + CO2  (cytosol)
   Genes: peg_148

168. 14-methyl-3-oxo-pentadecanoyl-ACP:NADP+ oxidoreductase (rxn05430), EC 1.1.1.0
   NADPH + H+ + 14-methyl-3-oxo-pentadecanoyl-ACP ⇌ NADP + 14-methyl-3-hydroxy-pentadecanoyl-ACP  (cytosol)
   Genes: peg_146

169. 14-methyl-3-hydroxy-pentadecanoyl-ACP hydro-lyase (rxn05431), EC 4.2.1.0
   14-methyl-3-hydroxy-pentadecanoyl-ACP ⇌ H2O + 14-methyl-trans-pentadec-2-enoyl-ACP  (cytosol)
   Genes: peg_1021